Phenylalanine metabolism in Thermoanaerobacterium thermosaccharolyticum (strain ATCC 7956 / DSM 571 / NCIB 9385 / NCA 3814)
Subsystem of Path2Models BMID000000141508, a genome-scale metabolic model of Thermoanaerobacterium thermosaccharolyticum (strain ATCC 7956 / DSM 571 / NCIB 9385 / NCA 3814). It holds 13 reactions and 9 genes.
The model assigns no subsystems; reactions are grouped by the KEGG pathway of their KEGG reaction, so a group may be only a fragment of its pathway. Arrows are two-way because the pipeline did not curate directions.

- 2-oxoglutarate + L-phenylalanine <=> keto-phenylpyruvate + L-glutamate in the intracellular. L-Phenylalanine:2-oxoglutarate aminotransferase (EC 2.6.1.1, 2.6.1.24, 2.6.1.42, 2.6.1.5, 2.6.1.57, 2.6.1.58, 2.6.1.60, 2.6.1.7, 2.6.1.9), encoded by hisC or TTHE_RS06850.
- H2O + NAD(+) + L-phenylalanine <=> H(+) + NADH(2-) + NH4(+) + keto-phenylpyruvate in the intracellular. L-phenylalanine:NAD+ oxidoreductase (deaminating) (EC 1.4.1.20, 1.4.1.9), encoded by hisC or TTHE_RS06850.
- H(+) + NADH(2-) + (2E)-3-phenylprop-2-enoate <=> 3-phenylpropionate + NAD(+) in the intracellular. phenylpropanoate:NAD+ delta2-oxidoreductase (EC 1.3.1.31), encoded by TTHE_RS12205.
- H(+) + NADH(2-) + 3-oxoadipyl-CoA(5-) <=> 3-hydroxyadipyl-CoA + NAD(+) in the intracellular. (S)-3-hydroxyacyl-CoA:NAD+ oxidoreductase (EC 1.1.1.157, 1.1.1.35), encoded by TTHE_RS08235 or MetaCyc_GHGH_1703_MONOMER.
- H(+) + NADH(2-) + acetyl-CoA(4-) <=> CoA + acetaldehyde + NAD(+) in the intracellular. acetaldehyde:NAD+ oxidoreductase (CoA-acetylating) (EC 1.2.1.10), encoded by adhE or MetaCyc_GHGH_2720_MONOMER.
- H(+) + H2O + 2-phenylacetamide <=> H(+) + NH4(+) + phenylacetate in the intracellular. 2-phenylacetamide amidohydrolase (EC 3.5.1.4), encoded by TTHE_RS09315.
- H2O + dioxygen + L-phenylalanine <=> NH4(+) + keto-phenylpyruvate + hydrogen peroxide in the intracellular. L-Phenylalanine:oxygen oxidoreductase (deaminating) (EC 1.4.3.2), encoded by hisC or TTHE_RS06850.
- pyruvate + L-phenylalanine <=> keto-phenylpyruvate + L-alanine zwitterion in the intracellular. L-phenylalanine:pyruvate aminotransferase (EC 2.6.1.58), encoded by hisC or TTHE_RS06850.
- diphosphate(3-) + AMP + phenylacetyl-CoA(4-) <=> CoA + ATP + phenylacetate in the intracellular. Phenylacetate:CoA ligase (EC 6.2.1.-, 6.2.1.30), no gene assigned.
- H2O + oxepin-CoA <=> 3-oxo-5,6-dehydrosuberyl-CoA semialdehyde in the intracellular. 2-oxepin-2(3H)-ylideneacetyl-CoA hydrolyase (EC 3.7.1.16), no gene assigned.
- H2O + 3-oxo-5,6-dehydrosuberyl-CoA semialdehyde + NADP(+) <=> 2 H(+) + 3-oxo-5,6-dehydrosuberyl-CoA + NADPH in the intracellular. 3-oxo-5,6-dehydrosuberyl-CoA semialdehyde:NADP+ oxidoreductase (EC 1.17.1.7), no gene assigned.
- oxepin-CoA <=> 2-(1,2-epoxy-1,2-dihydrophenyl)acetyl-CoA in the intracellular. 2-(1,2-epoxy-1,2-dihydrophenyl)acetyl-CoA isomerase (EC 5.3.3.18), encoded by MetaCyc_GHGH_1707_MONOMER.
- H2O + 2-(1,2-epoxy-1,2-dihydrophenyl)acetyl-CoA + NADP(+) <=> H(+) + dioxygen + phenylacetyl-CoA(4-) + NADPH in the intracellular. phenylacetyl-CoA:oxygen oxidoreductase (1,2-epoxidizing) (EC 1.14.13.149), no gene assigned.